# Cardiolipin Biosynthesis CL(i-12:0/a-15:0/a-25:0/i-16:0)[rac] (SMP0415538)

Organism: Mus musculus
Category: Metabolite Pathway / Metabolic

## Reactions among these elements
1. Dihydroxyacetone phosphate + NADH => Glycerol 3-phosphate + NAD; catalyst: Glycerol-3-phosphate dehydrogenase [NAD(+)], cytoplasmic (Gpd1)
2. Isododecanoyl-CoA + Glycerol 3-phosphate => Coenzyme A + LysoPA(i-12:0/0:0); catalyst: Glycerol-3-phosphate acyltransferase
3. LysoPA(i-12:0/0:0) + Anteisopentadecanoyl-CoA => PA(i-12:0/a-15:0) + Coenzyme A; catalyst: 1-Acyl-sn-glycerol-3-phosphate acyltransferase epsilon
4. Cytidine triphosphate + PA(i-12:0/a-15:0) => Pyrophosphate + CDP-DG(i-12:0/a-15:0); catalyst: Phosphatidate cytidylyltransferase 2
5. CDP-DG(i-12:0/a-15:0) + Glycerol 3-phosphate => PGP(i-12:0/a-15:0) + Cytidine monophosphate; catalyst: CDP-diacylglycerol--glycerol-3-phosphate 3-phosphatidyltransferase, mitochondrial

## Proteins
Glycerol-3-phosphate dehydrogenase [NAD(+)], cytoplasmic (Gpd1, P13707); Glycerol-3-phosphate dehydrogenase [NAD(+)], cytoplasmic (Gpd1, Q5DTS5); 1-Acyl-sn-glycerol-3-phosphate acyltransferase epsilon (Agpat5, Q9D1E8); 1-acyl-sn-glycerol-3-phosphate acyltransferase epsilon (Agpat5, Q8CGN6); Phosphatidate cytidylyltransferase 2 (Cds2, Q99L43); Phosphatidate cytidylyltransferase 2 (Cds2, Q6NSU1); CDP-diacylglycerol--glycerol-3-phosphate 3-phosphatidyltransferase, mitochondrial (Pgs1, Q8BHF7); CDP-diacylglycerol--glycerol-3-phosphate 3-phosphatidyltransferase, mitochondrial (Pgs1, Q8R4R7); Phosphatidylglycerophosphatase and protein-tyrosine phosphatase 1 (Ptpmt1, Q66GT5); Phosphatidylglycerophosphatase and protein-tyrosine phosphatase 1 (Ptpmt1, Q9D622); Glycerol-3-phosphate acyltransferase; Cardiolipin synthase

## Genes in the diagram
Gpam, Crls1

## Metabolites
Anteisopentadecanoyl-CoA; CDP-DG(a-25:0/i-16:0); CDP-DG(i-12:0/a-15:0); Coenzyme A; Cytidine monophosphate; Cytidine triphosphate; Dihydroxyacetone phosphate; Glycerol 3-phosphate; Hydrogen Ion; Isododecanoyl-CoA; LysoPA(i-12:0/0:0); NAD; NADH; PA(i-12:0/a-15:0); PG(16:0/16:0); PGP(i-12:0/a-15:0); Phosphate; Pyrophosphate; Water

## Description
Cardiolipin (CL) is an important component of the inner mitochondrial membrane where it constitutes about 20% of the total lipid composition. It is essential for the optimal function of numerous enzymes that are involved in mitochondrial energy metabolism (Wikipedia). Cardiolipin biosynthesis occurs mainly in the mitochondria, but there also exists an alternative synthesis route for CDP-diacylglycerol that takes place in the endoplasmic reticulum. This second route may supplement this pathway. All membrane-localized enzymes are coloured dark green in the image. First, dihydroxyacetone phosphate (or glycerone phosphate) from glycolysis is used by the cytosolic enzyme glycerol-3-phosphate dehydrogenase [NAD(+)] to synthesize sn-glycerol 3-phosphate. Second, the mitochondrial outer membrane enzyme glycerol-3-phosphate acyltransferase esterifies an acyl-group to the sn-1 position of sn-glycerol 3-phosphate to form 1-acyl-sn-glycerol 3-phosphate (lysophosphatidic acid or LPA). Third, the enzyme 1-acyl-sn-glycerol-3-phosphate acyltransferase converts LPA into phosphatidic acid (PA or 1,2-diacyl-sn-glycerol 3-phosphate) by esterifying an acyl-group to the sn-2 position of the glycerol backbone. PA is then transferred to the inner mitochondrial membrane to continue cardiolipin synthesis. Fourth, magnesium-dependent phosphatidate cytidylyltransferase catalyzes the conversion of PA into CDP-diacylglycerol. Fifth, CDP-diacylglycerol--glycerol-3-phosphate 3-phosphatidyltransferase synthesizes phosphatidylglycerophosphate (PGP). Sixth, phosphatidylglycerophosphatase and protein-tyrosine phosphatase dephosphorylates PGP to form phosphatidylglycerol (PG). Last, cardiolipin synthase catalyzes the synthesis of cardiolipin by transferring a phosphatidyl group from a second CDP-diacylglycerol to PG. It requires a divalent metal cation cofactor.

## References
PMID 3027100, PMID 3755721, PMID 3015943, PMID 1721057, PMID 16682971, PMID 16141072